# Galactose metabolism - Bacillus cereus FT9
KEGG pathway bcef00052
Organism: Bacillus cereus FT9 (Prokaryotes > Bacteria > Bacilli > Bacillus)
Projected from a reference pathway through KEGG orthologs, so not all of it need apply to this organism.
Class: Metabolism > Carbohydrate metabolism

Galactose degradation, Leloir pathway, galactose => alpha-D-glucose-1P (module M00632, partly present):
(1) D-Galactose <=> alpha-D-Galactose (R10619, EC 5.1.3.3). Catalysed by aldose 1-epimerase: BcrFT9_01735.
(2) alpha-D-Galactose => alpha-D-Galactose 1-phosphate. Reaction R01092. No gene is listed for this step.
(3) alpha-D-Galactose 1-phosphate + UDP-glucose <=> UDP-alpha-D-galactose + D-Glucose 1-phosphate. Reaction R00955. No gene is listed for this step.
(4) UDP-alpha-D-galactose <=> UDP-glucose. UDP-glucose <=> UDP-alpha-D-galactose (R00291, EC 5.1.3.2). Catalysed by UDP-glucose 4-epimerase: BcrFT9_04380, BcrFT9_04210, BcrFT9_04211.

Further reactions:
  D-Tagatose 6-phosphate <=> D-Tagatose 1,6-bisphosphate. D-Tagatose 6-phosphate + ATP <=> D-Tagatose 1,6-bisphosphate + ADP (R03236, EC 2.7.1.11, 2.7.1.144). Catalysed by 6-phosphofructokinase 1: BcrFT9_03645; tagatose 6-phosphate kinase: BcrFT9_01504.
  D-Tagatose 1,6-bisphosphate <=> Glycerone phosphate + D-Glyceraldehyde 3-phosphate (R01069, EC 4.1.2.40). Catalysed by tagatose 1,6-diphosphate aldolase GatY/KbaY: BcrFT9_01503.
  D-Tagatose 6-phosphate <=> D-Tagatose 1,6-bisphosphate. CTP + D-Tagatose 6-phosphate <=> CDP + D-Tagatose 1,6-bisphosphate (R03237, EC 2.7.1.11). Catalysed by 6-phosphofructokinase 1: BcrFT9_03645.
  D-Tagatose 6-phosphate <=> D-Tagatose 1,6-bisphosphate. UTP + D-Tagatose 6-phosphate <=> UDP + D-Tagatose 1,6-bisphosphate (R03238, EC 2.7.1.11). Catalysed by 6-phosphofructokinase 1: BcrFT9_03645.
  D-Tagatose 6-phosphate <=> D-Tagatose 1,6-bisphosphate. ITP + D-Tagatose 6-phosphate <=> IDP + D-Tagatose 1,6-bisphosphate (R03239, EC 2.7.1.11). Catalysed by 6-phosphofructokinase 1: BcrFT9_03645.
  alpha-D-Glucose <=> alpha-D-Glucose 6-phosphate. ATP + alpha-D-Glucose <=> ADP + alpha-D-Glucose 6-phosphate (R01786, EC 2.7.1.2). Catalysed by glucokinase: BcrFT9_01505, BcrFT9_03348.
  Sucrose => D-Glucose + D-Fructose. Sucrose + H2O <=> D-Fructose + D-Glucose (R00801, EC 3.2.1.10, 3.2.1.20). Catalysed by oligo-1,6-glucosidase: BcrFT9_03126; alpha-glucosidase: BcrFT9_00405.
  D-Glucose 1-phosphate <=> UDP-glucose. UTP + D-Glucose 1-phosphate <=> Diphosphate + UDP-glucose (R00289, EC 2.7.7.9). Catalysed by UTP--glucose-1-phosphate uridylyltransferase: BcrFT9_04225, BcrFT9_03927.
  D-Glucose 1-phosphate <=> alpha-D-Glucose 6-phosphate (R00959, EC 5.4.2.2). Catalysed by phosphoglucomutase: BcrFT9_03928.
  D-Galactosamine 6-phosphate => D-Tagatose 6-phosphate. D-Galactosamine 6-phosphate + H2O <=> D-Tagatose 6-phosphate + Ammonia (R08365, EC 3.5.99.-). Catalysed by D-galactosamine 6-phosphate deaminase/isomerase: BcrFT9_01501.
